Carbon metabolism - Lemur catta (Ring-tailed lemur)
KEGG pathway lcat01200
Organism: Lemur catta (Ring-tailed lemur) (Eukaryotes > Animals > Mammals > Primates)
The steps and any description are KEGG's general ones. This genome's genes are matched to them by orthology.
Class: Pathway map

Carbon metabolism is the most basic aspect of life. This map presents an overall view of central carbon metabolism, where the number of carbons is shown for each compound denoted by a circle, excluding a cofactor (CoA, CoM, THF, or THMPT) that is replaced by an asterisk. The map contains carbon utilization pathways of glycolysis (map00010), pentose phosphate pathway (map00030), and citrate cycle (map00020), and six known carbon fixation pathways (map00710 and map00720) as well as some pathways of methane metabolism (map00680). The six carbon fixation pathways are: (1) reductive pentose phosphate cycle (Calvin cycle) in plants and cyanobacteria that perform oxygenic photosynthesis, (2) reductive citrate cycle in photosynthetic green sulfur bacteria and some chemolithoautotrophs, (3) 3-hydroxypropionate bi-cycle in photosynthetic green nonsulfur bacteria, two variants of 4-hydroxybutyrate pathways in Crenarchaeota called (4) hydroxypropionate-hydroxybutyrate cycle and (5) dicarboxylate-hydroxybutyrate cycle, and (6) reductive acetyl-CoA pathway in methanogenic bacteria.

## Pentose phosphate pathway (Pentose phosphate cycle) (module M00004, complete in this genome)
(1) beta-D-Glucose 6-phosphate => D-Glucono-1,5-lactone 6-phosphate. beta-D-Glucose 6-phosphate + NADP+ <=> D-Glucono-1,5-lactone 6-phosphate + NADPH + H+ (R02736, EC 1.1.1.363, 1.1.1.49). Catalysed by glucose-6-phosphate 1-dehydrogenase: G6PD (123628500); hexose-6-phosphate dehydrogenase: H6PD (123634513). Alternatively: beta-D-Glucose 6-phosphate + NAD+ <=> D-Glucono-1,5-lactone 6-phosphate + NADH + H+ (R10907, EC 1.1.1.363). Catalysed by glucose-6-phosphate 1-dehydrogenase: G6PD.
(2) D-Glucono-1,5-lactone 6-phosphate => 6-Phospho-D-gluconate. D-Glucono-1,5-lactone 6-phosphate + H2O <=> 6-Phospho-D-gluconate (R02035, EC 3.1.1.31). Catalysed by 6-phosphogluconolactonase: PGLS (123639429); hexose-6-phosphate dehydrogenase: H6PD.
(3) 6-Phospho-D-gluconate => D-Ribulose 5-phosphate. 6-Phospho-D-gluconate + NADP+ <=> D-Ribulose 5-phosphate + CO2 + NADPH + H+ (R01528, EC 1.1.1.44). Catalysed by 6-phosphogluconate dehydrogenase: PGD (123634491). Alternatively: 6-Phospho-D-gluconate + NAD+ <=> D-Ribulose 5-phosphate + CO2 + NADH + H+ (R10221, EC 1.1.1.343). Catalysed by 6-phosphogluconate dehydrogenase: PGD.
(4) D-Ribulose 5-phosphate <=> D-Xylulose 5-phosphate (R01529, EC 5.1.3.1). Catalysed by ribulose-phosphate 3-epimerase: RPE (123643780).
(5) From the product of step 3: D-Ribulose 5-phosphate <=> D-Ribose 5-phosphate. D-Ribose 5-phosphate <=> D-Ribulose 5-phosphate (R01056, EC 5.3.1.6). Catalysed by ribose 5-phosphate isomerase A: RPIA (123637157).
(6) D-Ribose 5-phosphate + D-Xylulose 5-phosphate <=> Sedoheptulose 7-phosphate + D-Glyceraldehyde 3-phosphate. Sedoheptulose 7-phosphate + D-Glyceraldehyde 3-phosphate <=> D-Ribose 5-phosphate + D-Xylulose 5-phosphate (R01641, EC 2.2.1.1). Catalysed by transketolase: TKT (123623169), TKTL1 (123628480).
(7) Sedoheptulose 7-phosphate + D-Glyceraldehyde 3-phosphate <=> D-Erythrose 4-phosphate + D-Fructose 6-phosphate (R08575, EC 2.2.1.2). Catalysed by transaldolase: TALDO1 (123642947).
(8) D-Erythrose 4-phosphate + D-Xylulose 5-phosphate <=> D-Fructose 6-phosphate + D-Glyceraldehyde 3-phosphate. D-Fructose 6-phosphate + D-Glyceraldehyde 3-phosphate <=> D-Erythrose 4-phosphate + D-Xylulose 5-phosphate (R01067, EC 2.2.1.1). Catalysed by transketolase: TKT, TKTL1.
(9) D-Fructose 6-phosphate <=> alpha-D-Glucose 6-phosphate. alpha-D-Glucose 6-phosphate <=> D-Fructose 6-phosphate (R13199, EC 5.3.1.9). Catalysed by glucose-6-phosphate isomerase: GPI (123624514).
(10) alpha-D-Glucose 6-phosphate <=> beta-D-Glucose 6-phosphate (R02739, EC 5.3.1.9). Catalysed by glucose-6-phosphate isomerase: GPI.

## Glycolysis (Embden-Meyerhof pathway), glucose => pyruvate (module M00001, complete in this genome)
(1) alpha-D-Glucose => alpha-D-Glucose 6-phosphate. ATP + alpha-D-Glucose <=> ADP + alpha-D-Glucose 6-phosphate (R01786, EC 2.7.1.1, 2.7.1.2). Catalysed by hexokinase: HK3 (123623473), HK2 (123637096), HKDC1 (123650431), HK1 (123650433); glucokinase: GCK (123647605). Alternatively: alpha-D-Glucose + ADP <=> alpha-D-Glucose 6-phosphate + AMP (R09085, EC 2.7.1.147). Catalysed by ADP-dependent glucokinase: ADPGK (123624007).
(2) alpha-D-Glucose 6-phosphate <=> D-Fructose 6-phosphate. Reaction R13199 (GPI), as in step 9 of module M00004.
(3) D-Fructose 6-phosphate => D-Fructose 1,6-bisphosphate. ATP + D-Fructose 6-phosphate <=> ADP + D-Fructose 1,6-bisphosphate (R00756, EC 2.7.1.11). Catalysed by 6-phosphofructokinase 1: PFKP (123623555), PFKL (123630802), PFKM (123640461).
(4) D-Fructose 1,6-bisphosphate <=> Glycerone phosphate + D-Glyceraldehyde 3-phosphate (R01068, EC 4.1.2.13). Catalysed by fructose-bisphosphate aldolase, class I: ALDOC (123620278), ALDOA (123632772), ALDOB (123645823).
(5) Glycerone phosphate <=> D-Glyceraldehyde 3-phosphate. D-Glyceraldehyde 3-phosphate <=> Glycerone phosphate (R01015, EC 5.3.1.1). Catalysed by triosephosphate isomerase (TIM): TPI1 (123640097).
(6) D-Glyceraldehyde 3-phosphate <=> 3-Phospho-D-glyceroyl phosphate. D-Glyceraldehyde 3-phosphate + Orthophosphate + NAD+ <=> 3-Phospho-D-glyceroyl phosphate + NADH + H+ (R01061, EC 1.2.1.12). Catalysed by glyceraldehyde 3-phosphate dehydrogenase (phosphorylating): 123621917, 123632981, 123634957, 123635301, 123639475, GAPDH (123640124), 123645810.
(7) 3-Phospho-D-glyceroyl phosphate <=> 3-Phospho-D-glycerate. ATP + 3-Phospho-D-glycerate <=> ADP + 3-Phospho-D-glyceroyl phosphate (R01512, EC 2.7.2.3). Catalysed by phosphoglycerate kinase: PGK2 (123632931).
(8) 3-Phospho-D-glycerate <=> 2-Phospho-D-glycerate. 2-Phospho-D-glycerate <=> 3-Phospho-D-glycerate (R01518, EC 5.4.2.11). Catalysed by 2,3-bisphosphoglycerate-dependent phosphoglycerate mutase: PGAM2 (123647369), PGAM1 (123650178).
(9) 2-Phospho-D-glycerate <=> Phosphoenolpyruvate. 2-Phospho-D-glycerate <=> Phosphoenolpyruvate + H2O (R00658, EC 4.2.1.11). Catalysed by enolase 1/2/3: ENO3 (123621242), 123628365, ENO1 (123634518), ENO2 (123640095); enolase 4: ENO4 (123650323).
(10) Phosphoenolpyruvate => Pyruvate. ATP + Pyruvate <=> ADP + Phosphoenolpyruvate (R00200, EC 2.7.1.40). Catalysed by pyruvate kinase: PKM (123623785); pyruvate kinase isozymes R/L: PKLR (123634068).

## Citrate cycle (TCA cycle, Krebs cycle) (module M00009, complete in this genome)
(1) Acetyl-CoA + Oxaloacetate <=> Citrate. Citrate + CoA <=> Acetyl-CoA + H2O + Oxaloacetate (R00351, EC 2.3.3.1). Catalysed by citrate synthase: CS (123639655).
(2) Citrate => Isocitrate. Citrate <=> cis-Aconitate + H2O (R01325, EC 4.2.1.3). Catalysed by aconitate hydratase: ACO2 (123640304), ACO1 (123646235). Then: Isocitrate <=> cis-Aconitate + H2O (R01900, EC 4.2.1.3). Catalysed by aconitate hydratase: ACO2, ACO1. Alternatively: Citrate <=> Isocitrate (R01324, EC 4.2.1.3). Catalysed by aconitate hydratase: ACO2, ACO1.
(3) Isocitrate => 2-Oxoglutarate. Isocitrate + NADP+ <=> Oxalosuccinate + NADPH + H+ (R01899, EC 1.1.1.42). Catalysed by isocitrate dehydrogenase: IDH1 (123644061), IDH2 (123645128). Then: Oxalosuccinate <=> 2-Oxoglutarate + CO2 (R00268, EC 1.1.1.42). Catalysed by isocitrate dehydrogenase: IDH1, IDH2. Alternatively: Isocitrate + NADP+ <=> 2-Oxoglutarate + CO2 + NADPH + H+ (R00267, EC 1.1.1.42). Catalysed by isocitrate dehydrogenase: IDH1, IDH2. Alternatively: Isocitrate + NAD+ <=> 2-Oxoglutarate + CO2 + NADH + H+ (R00709, EC 1.1.1.41). Catalysed by isocitrate dehydrogenase (NAD+): IDH3B (123622522), IDH3G (123628462), IDH3A (123632001).
(4) 2-Oxoglutarate + Enzyme N6-(lipoyl)lysine => [Dihydrolipoyllysine-residue succinyltransferase] S-succinyldihydrolipoyllysine. 2-Oxoglutarate + Thiamin diphosphate <=> 3-Carboxy-1-hydroxypropyl-ThPP + CO2 (R00621, EC 1.2.4.2). Catalysed by 2-oxoglutarate dehydrogenase E1 component: OGDH (123647616), OGDHL (123649794). Then: 3-Carboxy-1-hydroxypropyl-ThPP + Enzyme N6-(lipoyl)lysine <=> [Dihydrolipoyllysine-residue succinyltransferase] S-succinyldihydrolipoyllysine + Thiamin diphosphate (R03316, EC 1.2.4.2). Catalysed by 2-oxoglutarate dehydrogenase E1 component: OGDH, OGDHL. Alternatively: 2-Oxoglutarate + Enzyme N6-(lipoyl)lysine <=> [Dihydrolipoyllysine-residue succinyltransferase] S-succinyldihydrolipoyllysine + CO2 (R01700, EC 1.2.4.2). Catalysed by 2-oxoglutarate dehydrogenase E1 component: OGDH, OGDHL.
(5) [Dihydrolipoyllysine-residue succinyltransferase] S-succinyldihydrolipoyllysine => Succinyl-CoA + Enzyme N6-(dihydrolipoyl)lysine. Succinyl-CoA + Enzyme N6-(dihydrolipoyl)lysine <=> CoA + [Dihydrolipoyllysine-residue succinyltransferase] S-succinyldihydrolipoyllysine (R02570, EC 2.3.1.61). Catalysed by 2-oxoglutarate dehydrogenase E2 component (dihydrolipoamide succinyltransferase): DLST (123646634).
(6) Enzyme N6-(dihydrolipoyl)lysine => Enzyme N6-(lipoyl)lysine. Enzyme N6-(dihydrolipoyl)lysine + NAD+ <=> Enzyme N6-(lipoyl)lysine + NADH + H+ (R07618, EC 1.8.1.4). Catalysed by dihydrolipoyl dehydrogenase: DLD (123647713).
(7) Succinyl-CoA <=> Succinate. GTP + Succinate + CoA <=> GDP + Orthophosphate + Succinyl-CoA (R00432, EC 6.2.1.4). Catalysed by succinyl-CoA synthetase alpha subunit: SUCLG1 (123637111); succinyl-CoA synthetase beta subunit: SUCLG2 (123623606), SUCLA2 (123649333). Alternatively: ITP + Succinate + CoA <=> IDP + Orthophosphate + Succinyl-CoA (R00727, EC 6.2.1.4). Catalysed by succinyl-CoA synthetase alpha subunit: SUCLG1; succinyl-CoA synthetase beta subunit: SUCLG2, SUCLA2.
(8) Succinate <=> Fumarate. Quinone + Succinate <=> Hydroquinone + Fumarate (R02164, EC 1.3.5.1). Catalysed by succinate dehydrogenase (ubiquinone) flavoprotein subunit: SDHA (123648345); succinate dehydrogenase (ubiquinone) iron-sulfur subunit: SDHB (123635928); succinate dehydrogenase (ubiquinone) cytochrome b560 subunit: SDHC (123635226); succinate dehydrogenase (ubiquinone) membrane anchor subunit: SDHD (123641691).
(9) Fumarate <=> (S)-Malate. (S)-Malate <=> Fumarate + H2O (R01082, EC 4.2.1.2). Catalysed by fumarate hydratase, class II: FH (123627578).
(10) (S)-Malate <=> Oxaloacetate. (S)-Malate + NAD+ <=> Oxaloacetate + NADH + H+ (R00342, EC 1.1.1.37). Catalysed by malate dehydrogenase: MDH1 (123636963), 123644347; malate dehydrogenase: MDH2 (123632594), 123642951.

## Glycine cleavage system (module M00621, complete in this genome)
(1) Glycine + Lipoylprotein <=> [Protein]-S8-aminomethyldihydrolipoyllysine + CO2 (R03425, EC 1.4.4.2). Catalysed by glycine cleavage system P protein (glycine dehydrogenase): GLDC (123646648).
(2) [Protein]-S8-aminomethyldihydrolipoyllysine + Tetrahydrofolate <=> Dihydrolipoylprotein + 5,10-Methylenetetrahydrofolate + Ammonia (R04125, EC 2.1.2.10). Catalysed by glycine cleavage system T protein (aminomethyltransferase): AMT (123623273).
(3) Dihydrolipoylprotein => Lipoylprotein. Dihydrolipoylprotein + NAD+ <=> Lipoylprotein + NADH + H+ (R03815, EC 1.8.1.4). Catalysed by dihydrolipoyl dehydrogenase: DLD.
(4) From the substrate of step 2: Glycine + Tetrahydrofolate => Ammonia + 5,10-Methylenetetrahydrofolate. Glycine + Tetrahydrofolate + NAD+ <=> 5,10-Methylenetetrahydrofolate + Ammonia + CO2 + NADH + H+ (R01221, EC 1.4.1.27). Catalysed by glycine cleavage system P protein (glycine dehydrogenase): GLDC; dihydrolipoyl dehydrogenase: DLD; glycine cleavage system T protein (aminomethyltransferase): AMT; glycine cleavage system H protein: GCSH (123625069).

## Serine biosynthesis, glycerate-3P => serine (module M00020, complete in this genome)
(1) 3-Phospho-D-glycerate => 3-Phosphonooxypyruvate. 3-Phospho-D-glycerate + NAD+ <=> 3-Phosphonooxypyruvate + NADH + H+ (R01513, EC 1.1.1.95). Catalysed by D-3-phosphoglycerate dehydrogenase / 2-oxoglutarate reductase: PHGDH (123635121).
(2) 3-Phosphonooxypyruvate => O-Phospho-L-serine. O-Phospho-L-serine + 2-Oxoglutarate <=> 3-Phosphonooxypyruvate + L-Glutamate (R04173, EC 2.6.1.52). Catalysed by phosphoserine aminotransferase: PSAT1 (123646639).
(3) O-Phospho-L-serine => L-Serine. O-Phospho-L-serine + H2O <=> L-Serine + Orthophosphate (R00582, EC 3.1.3.3). Catalysed by phosphoserine phosphatase: PSPH (123632670).

## Propanoyl-CoA metabolism, propanoyl-CoA => succinyl-CoA (module M00741, complete in this genome)
(1) Propanoyl-CoA => (S)-Methylmalonyl-CoA. ATP + Propanoyl-CoA + HCO3- <=> ADP + Orthophosphate + (S)-Methylmalonyl-CoA (R01859, EC 6.4.1.3). Catalysed by propionyl-CoA carboxylase alpha subunit: PCCA (123649320); propionyl-CoA carboxylase beta subunit: PCCB (123629401).
(2) (S)-Methylmalonyl-CoA => (R)-Methylmalonyl-CoA. (R)-Methylmalonyl-CoA <=> (S)-Methylmalonyl-CoA (R02765, EC 5.1.99.1). Catalysed by methylmalonyl-CoA/ethylmalonyl-CoA epimerase: MCEE (123644512).
(3) (R)-Methylmalonyl-CoA <=> Succinyl-CoA (R00833, EC 5.4.99.2). Catalysed by methylmalonyl-CoA mutase: MMUT (123632926).

## Reductive pentose phosphate cycle (Calvin cycle) (module M00165, partly present)
(1) CO2 + D-Ribulose 1,5-bisphosphate => 3-Phospho-D-glycerate. Reaction R00024. No gene is listed for this step.
(2) 3-Phospho-D-glycerate <=> 3-Phospho-D-glyceroyl phosphate. Reaction R01512 (PGK2), as in step 7 of module M00001.
(3) 3-Phospho-D-glyceroyl phosphate <=> D-Glyceraldehyde 3-phosphate. Reaction R01061 (123621917, 123632981, 123634957, 123635301, 123639475, GAPDH, 123645810), as in step 6 of module M00001.
(4) D-Glyceraldehyde 3-phosphate <=> Glycerone phosphate. Reaction R01015 (TPI1), as in step 5 of module M00001.
(5) D-Glyceraldehyde 3-phosphate + Glycerone phosphate <=> D-Fructose 1,6-bisphosphate. Reaction R01068 (ALDOC, ALDOA, ALDOB), as in step 4 of module M00001.
(6) D-Fructose 1,6-bisphosphate => D-Fructose 6-phosphate. D-Fructose 1,6-bisphosphate + H2O <=> D-Fructose 6-phosphate + Orthophosphate (R00762, EC 3.1.3.11). Catalysed by fructose-1,6-bisphosphatase I: FBP1 (123645756), FBP2 (123645757).
(7) D-Fructose 6-phosphate + D-Glyceraldehyde 3-phosphate <=> D-Erythrose 4-phosphate + D-Xylulose 5-phosphate. Reaction R01067 (TKT, TKTL1), as in step 8 of module M00004.
(8) D-Erythrose 4-phosphate + Glycerone phosphate => Sedoheptulose 1,7-bisphosphate. Sedoheptulose 1,7-bisphosphate <=> Glycerone phosphate + D-Erythrose 4-phosphate (R01829, EC 4.1.2.13). Catalysed by fructose-bisphosphate aldolase, class I: ALDOC, ALDOA, ALDOB.
(9) From the product of step 7: D-Erythrose 4-phosphate + D-Fructose 6-phosphate <=> Sedoheptulose 7-phosphate + D-Glyceraldehyde 3-phosphate. Reaction R08575 (TALDO1), as in step 7 of module M00004.
(10) From the product of step 8: Sedoheptulose 1,7-bisphosphate => Sedoheptulose 7-phosphate. Reaction R01845. No gene is listed for this step.
(11) Sedoheptulose 7-phosphate + D-Glyceraldehyde 3-phosphate <=> D-Ribose 5-phosphate + D-Xylulose 5-phosphate. Reaction R01641 (TKT, TKTL1), as in step 6 of module M00004.
(12) D-Ribose 5-phosphate <=> D-Ribulose 5-phosphate. Reaction R01056 (RPIA), as in step 5 of module M00004.
(13) From the product of step 11: D-Xylulose 5-phosphate <=> D-Ribulose 5-phosphate. Reaction R01529 (RPE), as in step 4 of module M00004.
(14) D-Ribulose 5-phosphate => D-Ribulose 1,5-bisphosphate. Reaction R01523. No gene is listed for this step.

## Photorespiration (module M00532, partly present)
(1) D-Ribulose 1,5-bisphosphate => 2-Phosphoglycolate + 3-Phospho-D-glycerate. Reaction R03140. No gene is listed for this step.
(2) 2-Phosphoglycolate => Glycolate. 2-Phosphoglycolate + H2O <=> Glycolate + Orthophosphate (R01334, EC 3.1.3.18). Catalysed by phosphoglycolate phosphatase: PGP (123631489).
(3) Glycolate + Oxygen <=> Glyoxylate + Hydrogen peroxide (R00475, EC 1.1.3.15). Catalysed by (S)-2-hydroxy-acid oxidase: HAO1 (123622049), HAO2 (123635117).
(4) Hydrogen peroxide => Oxygen. 2 Hydrogen peroxide <=> Oxygen + 2 H2O (R00009, EC 1.11.1.6). Catalysed by catalase: CAT (123642582).
(5) From the product of step 3: Glyoxylate + L-Glutamate => 2-Oxoglutarate + Glycine. Glycine + 2-Oxoglutarate <=> Glyoxylate + L-Glutamate (R00372, EC 2.6.1.44). Catalysed by alanine-glyoxylate transaminase / (R)-3-amino-2-methylpropionate-pyruvate transaminase: AGXT2 (123648239); alanine-glyoxylate transaminase / serine-glyoxylate transaminase / serine-pyruvate transaminase: AGXT (123643951).
* Alternative to step 5: Glyoxylate => Glycine. L-Alanine + Glyoxylate <=> Pyruvate + Glycine (R00369, EC 2.6.1.44). Catalysed by alanine-glyoxylate transaminase / (R)-3-amino-2-methylpropionate-pyruvate transaminase: AGXT2; alanine-glyoxylate transaminase / serine-glyoxylate transaminase / serine-pyruvate transaminase: AGXT.
(6) Glycine => L-Serine. 5,10-Methylenetetrahydrofolate + Glycine + H2O <=> Tetrahydrofolate + L-Serine (R00945, EC 2.1.2.1). Catalysed by glycine hydroxymethyltransferase: SHMT1 (123621104), SHMT2 (123639612).
(7) L-Serine + Glyoxylate <=> Hydroxypyruvate + Glycine (R00588, EC 2.6.1.45). Catalysed by alanine-glyoxylate transaminase / serine-glyoxylate transaminase / serine-pyruvate transaminase: AGXT.
(8) Hydroxypyruvate => D-Glycerate. Reaction R01388 or R01392. No gene is listed for this step.
(9) D-Glycerate => 3-Phospho-D-glycerate. Reaction R01514. No gene is listed for this step.
(10) From the product of step 7: Glycine => Ammonia. Reaction R01221 (GLDC, DLD, AMT, GCSH), as in step 4 of module M00621.

## Malonate semialdehyde pathway, propanoyl-CoA => acetyl-CoA (module M00013, partly present)
(1) Propanoyl-CoA => Propenoyl-CoA. Electron-transferring flavoprotein + Propanoyl-CoA <=> Reduced electron-transferring flavoprotein + Propenoyl-CoA (R04432, EC 1.3.8.1). Catalysed by butyryl-CoA dehydrogenase: ACADS (123625919). Alternatively: Propanoyl-CoA + Oxygen <=> Propenoyl-CoA + Hydrogen peroxide (R12356, EC 1.3.3.6). Catalysed by acyl-CoA oxidase: ACOX3 (123622139), ACOX1 (123650816).
(2) Propenoyl-CoA => 3-Hydroxypropionyl-CoA. 3-Hydroxypropionyl-CoA <=> Propenoyl-CoA + H2O (R03045, EC 4.2.1.17). Catalysed by enoyl-CoA hydratase: ECHS1 (123650193).
(3) 3-Hydroxypropionyl-CoA => 3-Hydroxypropanoate. 3-Hydroxypropanoate + CoA <=> 3-Hydroxypropionyl-CoA + H2O (R03158, EC 3.1.2.4). Catalysed by 3-hydroxyisobutyryl-CoA hydrolase: HIBCH (123643812).
(4) 3-Hydroxypropanoate => 3-Oxopropanoate. Reaction R01608. No gene is listed for this step.
(5) 3-Oxopropanoate => Acetyl-CoA. 3-Oxopropanoate + CoA + NAD+ <=> Acetyl-CoA + CO2 + NADH + H+ (R00705, EC 1.2.1.18, 1.2.1.27). Catalysed by malonate-semialdehyde dehydrogenase (acetylating) / methylmalonate-semialdehyde dehydrogenase: ALDH6A1 (123646842). Alternatively: 3-Oxopropanoate + CoA + NADP+ <=> Acetyl-CoA + CO2 + NADPH + H+ (R00706, EC 1.2.1.18). Catalysed by malonate-semialdehyde dehydrogenase (acetylating) / methylmalonate-semialdehyde dehydrogenase: ALDH6A1.

## C4-dicarboxylic acid cycle, NAD - malic enzyme type (module M00171, partly present)
(1) Phosphoenolpyruvate => Oxaloacetate. Reaction R00345. No gene is listed for this step.
(2) Oxaloacetate <=> L-Aspartate. L-Aspartate + 2-Oxoglutarate <=> Oxaloacetate + L-Glutamate (R00355, EC 2.6.1.1). Catalysed by aspartate aminotransferase, cytoplasmic: GOT1L1 (123626687), GOT1 (123650153); aspartate aminotransferase, mitochondrial: GOT2 (123625257), 123628641.
(3) L-Aspartate <=> Oxaloacetate. Reaction R00355 (GOT1L1, GOT1, GOT2, 123628641), as in step 2 of module M00171.
(4) Oxaloacetate <=> (S)-Malate. Reaction R00342 (MDH1, 123644347, MDH2, 123642951), as in step 10 of module M00009.
(5) (S)-Malate <=> Pyruvate. (S)-Malate + NAD+ <=> Pyruvate + CO2 + NADH + H+ (R00214, EC 1.1.1.38). Catalysed by malate dehydrogenase (oxaloacetate-decarboxylating): ME2 (123621952).
(6) Pyruvate <=> L-Alanine. L-Alanine + 2-Oxoglutarate <=> Pyruvate + L-Glutamate (R00258, EC 2.6.1.2). Catalysed by alanine transaminase: GPT2 (123625141), 123634876, GPT (123644848).
(7) L-Alanine <=> Pyruvate. Reaction R00258 (GPT2, 123634876, GPT), as in step 6 of module M00171.
(8) Pyruvate => Phosphoenolpyruvate. Reaction R00206. No gene is listed for this step.

## Further reactions
* Crotonoyl-CoA <=> (S)-3-Hydroxybutanoyl-CoA. (S)-3-Hydroxybutanoyl-CoA <=> Crotonoyl-CoA + H2O (R03026, EC 4.2.1.17). Catalysed by enoyl-CoA hydratase: ECHS1.
* Acetoacetyl-CoA <=> Acetyl-CoA. 2 Acetyl-CoA <=> CoA + Acetoacetyl-CoA (R00238, EC 2.3.1.9). Catalysed by acetyl-CoA C-acetyltransferase: ACAT2 (123633426), ACAT1 (123641739).
* (2S)-Ethylmalonyl-CoA <=> (2R)-Ethylmalonyl-CoA (R09979, EC 5.1.99.1). Catalysed by methylmalonyl-CoA/ethylmalonyl-CoA epimerase: MCEE.
* Pyruvate => Oxaloacetate. ATP + Pyruvate + HCO3- <=> ADP + Orthophosphate + Oxaloacetate (R00344, EC 6.4.1.1). Catalysed by pyruvate carboxylase: PC (123642871).
* D-Glycerate => 2-Phospho-D-glycerate. D-Glycerate + ATP <=> 2-Phospho-D-glycerate + ADP (R08572, EC 2.7.1.165). Catalysed by glycerate 2-kinase: GLYCTK (123623197).
* Acetate => Acetyl-CoA. ATP + Acetate + CoA <=> AMP + Diphosphate + Acetyl-CoA (R00235, EC 6.2.1.1). Catalysed by acetyl-CoA synthetase: ACSS2 (123622410), ACSS1 (123622585).
* Glycerone => Glycerone phosphate. ATP + Glycerone <=> ADP + Glycerone phosphate (R01011, EC 2.7.1.29). Catalysed by triose/dihydroxyacetone kinase / FAD-AMP lyase (cyclizing): TKFC (123641252).
* (S)-Malate <=> Pyruvate + CO2. (S)-Malate + NADP+ <=> Pyruvate + CO2 + NADPH + H+ (R00216, EC 1.1.1.40). Catalysed by malate dehydrogenase (oxaloacetate-decarboxylating)(NADP+): ME1 (123633035), ME3 (123642248).
* D-Ribose 5-phosphate <=> 5-Phospho-alpha-D-ribose 1-diphosphate. ATP + D-Ribose 5-phosphate <=> AMP + 5-Phospho-alpha-D-ribose 1-diphosphate (R01049, EC 2.7.6.1). Catalysed by ribose-phosphate pyrophosphokinase: PRPS2 (123628124), PRPS1 (123628293), 123638825, PRPS1L1 (123646912).
* 2-Oxoglutarate <=> L-Glutamate. L-Glutamate + NADP+ + H2O <=> 2-Oxoglutarate + Ammonia + NADPH + H+ (R00248, EC 1.4.1.3). Catalysed by glutamate dehydrogenase (NAD(P)+): GLUD1 (123650306).
* Pyruvate => Acetyl-CoA. Pyruvate + CoA + NAD+ <=> Acetyl-CoA + CO2 + NADH + H+ (R00209, EC 1.2.1.104). Catalysed by pyruvate dehydrogenase E1 component subunit alpha: PDHA2 (123627225); pyruvate dehydrogenase E1 component subunit beta: PDHB (123623528); dihydrolipoyl dehydrogenase: DLD; pyruvate dehydrogenase E2 component (dihydrolipoyllysine-residue acetyltransferase): DLAT (123641695).
* Butanoyl-CoA => Crotonoyl-CoA. Butanoyl-CoA + FAD <=> FADH2 + Crotonoyl-CoA (R01175, EC 1.3.3.6, 1.3.8.1). Catalysed by acyl-CoA oxidase: ACOX3, ACOX1; butyryl-CoA dehydrogenase: ACADS.
* 2-Oxoglutarate => Succinyl-CoA. 2-Oxoglutarate + CoA + NAD+ <=> Succinyl-CoA + CO2 + NADH + H+ (R08549, EC 1.2.1.105). Catalysed by 2-oxoglutarate dehydrogenase E1 component: OGDH, OGDHL; dihydrolipoyl dehydrogenase: DLD; 2-oxoglutarate dehydrogenase E2 component (dihydrolipoamide succinyltransferase): DLST.
* alpha-D-Glucose 6-phosphate <=> beta-D-Fructose 6-phosphate (R02740, EC 5.3.1.9). Catalysed by glucose-6-phosphate isomerase: GPI.
* L-Serine => Ammonia + Pyruvate. L-Serine <=> Pyruvate + Ammonia (R00220, EC 4.3.1.17, 4.3.1.19). Catalysed by L-serine/L-threonine ammonia-lyase: SDSL (123626014), SDS (123626015).
* Ammonia => Carbamoyl phosphate. 2 ATP + Ammonia + CO2 + H2O <=> 2 ADP + Orthophosphate + Carbamoyl phosphate (R00149, EC 6.3.4.16). Catalysed by carbamoyl-phosphate synthase (ammonia): CPS1 (123643910).
* D-Gluconic acid => 6-Phospho-D-gluconate. ATP + D-Gluconic acid <=> ADP + 6-Phospho-D-gluconate (R01737, EC 2.7.1.12). Catalysed by gluconokinase: IDNK (123645764).
* Formaldehyde => Formate. S-Formylglutathione + H2O <=> Formate + Glutathione (R00527, EC 3.1.2.12). Catalysed by S-formylglutathione hydrolase: ESD (123649283).
* Formaldehyde => Formate. S-(Hydroxymethyl)glutathione + NAD+ <=> S-Formylglutathione + NADH + H+ (R06983, EC 1.1.1.284). Catalysed by S-(hydroxymethyl)glutathione dehydrogenase / alcohol dehydrogenase: ADH5 (123627341).
* D-Glucono-1,5-lactone => D-Gluconic acid. D-Glucono-1,5-lactone + H2O <=> D-Gluconic acid (R01519, EC 3.1.1.17). Catalysed by gluconolactonase: RGN (123628650), 123634911.

## Modules complete in this genome
* Serine biosynthesis, glycerate-3P => serine (M00020)
* Citrate cycle, first carbon oxidation, oxaloacetate => 2-oxoglutarate (M00010)
* Citrate cycle, second carbon oxidation, 2-oxoglutarate => oxaloacetate (M00011)
* Glycolysis, core module involving three-carbon compounds (M00002)
* Pentose phosphate pathway (Pentose phosphate cycle) (M00004)
* PRPP biosynthesis, ribose-5P => PRPP (M00005)
* Pentose phosphate pathway, oxidative phase, glucose-6P => ribulose-5P (M00006)
* Glycolysis (Embden-Meyerhof pathway), glucose => pyruvate (M00001)
* Pentose phosphate pathway, non-oxidative phase, fructose-6P => ribose-5P (M00007)
* Citrate cycle (TCA cycle, Krebs cycle) (M00009)
* Propanoyl-CoA metabolism, propanoyl-CoA => succinyl-CoA (M00741)
* Glycine cleavage system (M00621)
* Pyruvate oxidation, pyruvate => acetyl-CoA (M00307)
